modelSCE_SOD (edkerk/pcSecYeastSpecies): Reactions with no subsystem (part 72 of 128)
Organism: Saccharomyces cerevisiae S288C
21258 reactions and 874 genes.

- 386 H2O + 386 ATP + YER055C_subunit -> 386 H+ + 386 phosphate + 18 L-glutamate + 7 L-methionine + 22 L-alanine + 7 L-glutamine + 386 ADP + 20 L-aspartate + 20 L-glycine + 14 L-arginine + 8 L-asparagine + 24 L-serine + 5 L-cysteine + 2 L-histidine + 23 L-isoleucine + 11 L-proline + 19 L-threonine + L-tryptophan + 5 L-tyrosine + 30 L-leucine + 22 L-lysine + 10 L-phenylalanine + 30 L-valine in the cytoplasm. r_YER055C_subunit_degradation, no gene assigned.
- YER056C_peptide -> YER056C_translocate_1 in the cytoplasm. YER056C_Post_translation_PSTA_sec_RAC_complex, no gene assigned.
- H2O + ATP + YER056C_translocate_1 -> H+ + phosphate + ADP + YER056C_translocate_2 in the cytoplasm. YER056C_Post_translation_PSTA_sec_Ssa1_Ydj1_Snl1_complex, no gene assigned.
- YER056C_translocate_2 -> YER056C_translocate_3 in the cytoplasm. YER056C_Post_translation_PSTA_sec_SEC61SEC63C_complex, no gene assigned.
- YER060W_peptide -> YER060W_translocate_1 in the cytoplasm. YER060W_Post_translation_PSTA_sec_RAC_complex, no gene assigned.
- H2O + ATP + YER060W_translocate_1 -> H+ + phosphate + ADP + YER060W_translocate_2 in the cytoplasm. YER060W_Post_translation_PSTA_sec_Ssa1_Ydj1_Snl1_complex, no gene assigned.
- YER060W_translocate_2 -> YER060W_translocate_3 in the cytoplasm. YER060W_Post_translation_PSTA_sec_SEC61SEC63C_complex, no gene assigned.
- YER060W_A_peptide -> YER060W_A_translocate_1 in the cytoplasm. YER060W_A_Post_translation_PSTA_sec_RAC_complex, no gene assigned.
- H2O + ATP + YER060W_A_translocate_1 -> H+ + phosphate + ADP + YER060W_A_translocate_2 in the cytoplasm. YER060W_A_Post_translation_PSTA_sec_Ssa1_Ydj1_Snl1_complex, no gene assigned.
- YER060W_A_translocate_2 -> YER060W_A_translocate_3 in the cytoplasm. YER060W_A_Post_translation_PSTA_sec_SEC61SEC63C_complex, no gene assigned.
- YER062C_peptide -> YER062C_folding in the cytoplasm. YER062C folding into c, no gene assigned.
- YER062C_folding -> YER062C_misfolding in the cytoplasm. YER062C Misfolding, no gene assigned.
- YER062C_misfolding -> YER062C_subunit in the cytoplasm. YER062C Misfolding, no gene assigned.
- 325 H2O + 325 ATP + YER062C_subunit -> 325 H+ + 325 phosphate + 17 L-glutamate + 3 L-methionine + 27 L-alanine + 5 L-glutamine + 325 ADP + 19 L-aspartate + 19 L-glycine + 7 L-arginine + 10 L-asparagine + 8 L-serine + 3 L-cysteine + 5 L-histidine + 19 L-isoleucine + 14 L-proline + 10 L-threonine + 5 L-tryptophan + 9 L-tyrosine + 16 L-leucine + 25 L-lysine + 14 L-phenylalanine + 16 L-valine in the cytoplasm. r_YER062C_subunit_degradation, no gene assigned.
- YER065C_peptide -> YER065C_folding in the cytoplasm. YER065C folding into c, no gene assigned.
- YER065C_folding -> YER065C_misfolding in the cytoplasm. YER065C Misfolding, no gene assigned.
- YER065C_misfolding -> YER065C_subunit in the cytoplasm. YER065C Misfolding, no gene assigned.
- 724 H2O + 724 ATP + YER065C_subunit -> 724 H+ + 724 phosphate + 38 L-glutamate + 18 L-methionine + 57 L-alanine + 25 L-glutamine + 724 ADP + 38 L-aspartate + 36 L-glycine + 26 L-arginine + 19 L-asparagine + 34 L-serine + 6 L-cysteine + 17 L-histidine + 31 L-isoleucine + 22 L-proline + 30 L-threonine + 11 L-tryptophan + 15 L-tyrosine + 40 L-leucine + 40 L-lysine + 24 L-phenylalanine + 31 L-valine in the cytoplasm. r_YER065C_subunit_degradation, no gene assigned.
- YER070W_peptide -> YER070W_translocate_1 in the cytoplasm. YER070W_Post_translation_PSTA_sec_RAC_complex, no gene assigned.
- H2O + ATP + YER070W_translocate_1 -> H+ + phosphate + ADP + YER070W_translocate_2 in the cytoplasm. YER070W_Post_translation_PSTA_sec_Ssa1_Ydj1_Snl1_complex, no gene assigned.
- YER070W_translocate_2 -> YER070W_translocate_3 in the cytoplasm. YER070W_Post_translation_PSTA_sec_SEC61SEC63C_complex, no gene assigned.
- YER081W_peptide -> YER081W_folding in the cytoplasm. YER081W folding into c, no gene assigned.
- YER081W_folding -> YER081W_misfolding in the cytoplasm. YER081W Misfolding, no gene assigned.
- YER081W_misfolding -> YER081W_subunit in the cytoplasm. YER081W Misfolding, no gene assigned.
- 609 H2O + 609 ATP + YER081W_subunit -> 609 H+ + 609 phosphate + 29 L-glutamate + 11 L-methionine + 36 L-alanine + 22 L-glutamine + 609 ADP + 20 L-aspartate + 29 L-glycine + 13 L-arginine + 31 L-asparagine + 44 L-serine + 5 L-cysteine + 11 L-histidine + 41 L-isoleucine + 17 L-proline + 29 L-threonine + 3 L-tryptophan + 14 L-tyrosine + 43 L-leucine + 23 L-lysine + 13 L-phenylalanine + 36 L-valine in the cytoplasm. r_YER081W_subunit_degradation, no gene assigned.
- YER090W_peptide -> YER090W_folding in the cytoplasm. YER090W folding into c, no gene assigned.
- YER090W_folding -> YER090W_misfolding in the cytoplasm. YER090W Misfolding, no gene assigned.
- YER090W_misfolding -> YER090W_subunit in the cytoplasm. YER090W Misfolding, no gene assigned.
- 659 H2O + 659 ATP + YER090W_subunit -> 659 H+ + 659 phosphate + 32 L-glutamate + 12 L-methionine + 34 L-alanine + 21 L-glutamine + 659 ADP + 35 L-aspartate + 29 L-glycine + 25 L-arginine + 22 L-asparagine + 35 L-serine + 6 L-cysteine + 12 L-histidine + 40 L-isoleucine + 29 L-proline + 31 L-threonine + 2 L-tryptophan + 22 L-tyrosine + 45 L-leucine + 30 L-lysine + 15 L-phenylalanine + 31 L-valine in the cytoplasm. r_YER090W_subunit_degradation, no gene assigned.
- YER091C_peptide -> YER091C_translocate_1 in the cytoplasm. YER091C_Post_translation_PSTA_sec_RAC_complex, no gene assigned.
- H2O + ATP + YER091C_translocate_1 -> H+ + phosphate + ADP + YER091C_translocate_2 in the cytoplasm. YER091C_Post_translation_PSTA_sec_Ssa1_Ydj1_Snl1_complex, no gene assigned.
- YER091C_translocate_2 -> YER091C_translocate_3 in the cytoplasm. YER091C_Post_translation_PSTA_sec_SEC61SEC63C_complex, no gene assigned.
- YER099C_peptide -> YER099C_folding in the cytoplasm. YER099C folding into c, no gene assigned.
- YER099C_folding -> YER099C_misfolding in the cytoplasm. YER099C Misfolding, no gene assigned.
- YER099C_misfolding -> YER099C_subunit in the cytoplasm. YER099C Misfolding, no gene assigned.
- 413 H2O + 413 ATP + YER099C_subunit -> 413 H+ + 413 phosphate + 15 L-glutamate + 8 L-methionine + 27 L-alanine + 8 L-glutamine + 413 ADP + 23 L-aspartate + 19 L-glycine + 15 L-arginine + 15 L-asparagine + 23 L-serine + 6 L-cysteine + 11 L-histidine + 29 L-isoleucine + 11 L-proline + 19 L-threonine + 8 L-tyrosine + 32 L-leucine + 17 L-lysine + 8 L-phenylalanine + 25 L-valine in the cytoplasm. r_YER099C_subunit_degradation, no gene assigned.
- YER119C_peptide -> YER119C_translocate_1 in the cytoplasm. YER119C signal peptide recognition, no gene assigned.
- YER119C_translocate_1 -> YER119C_translocate_2 in the cytoplasm. YER119C signal peptide recognition, no gene assigned.
- 2 H2O + 2 GTP + YER119C_translocate_2 -> H+ + 2 phosphate + 2 GDP + YER119C_translocate_3 in the cytoplasm. Biding of YER119C-SRPC-SRC to the translocator SEC61C SRCPC and SRC dissociation, no gene assigned.
- 2 H2O + 2 GTP + YER119C_translocate_2 -> H+ + 2 phosphate + 2 GDP + YER119C_translocate_3 in the cytoplasm. Biding of YER119C-SRPC-SRC to the translocator SEC61C alternative SRCPC and SRC dissociation, no gene assigned.
- YER175C_peptide -> YER175C_folding in the cytoplasm. YER175C folding into c, no gene assigned.
- YER175C_folding -> YER175C_misfolding in the cytoplasm. YER175C Misfolding, no gene assigned.
- YER175C_misfolding -> YER175C_subunit in the cytoplasm. YER175C Misfolding, no gene assigned.
- 388 H2O + 388 ATP + YER175C_subunit -> 388 H+ + 388 phosphate + 19 L-glutamate + 8 L-methionine + 16 L-alanine + 12 L-glutamine + 388 ADP + 28 L-aspartate + 14 L-glycine + 15 L-arginine + 7 L-asparagine + 24 L-serine + 3 L-cysteine + 7 L-histidine + 16 L-isoleucine + 15 L-proline + 14 L-threonine + 7 L-tryptophan + 14 L-tyrosine + 20 L-leucine + 27 L-lysine + 17 L-phenylalanine + 17 L-valine in the cytoplasm. r_YER175C_subunit_degradation, no gene assigned.
- YFL011W_peptide -> YFL011W_translocate_1 in the cytoplasm. YFL011W_Post_translation_PSTA_sec_RAC_complex, no gene assigned.
- H2O + ATP + YFL011W_translocate_1 -> H+ + phosphate + ADP + YFL011W_translocate_2 in the cytoplasm. YFL011W_Post_translation_PSTA_sec_Ssa1_Ydj1_Snl1_complex, no gene assigned.
- YFL011W_translocate_2 -> YFL011W_translocate_3 in the cytoplasm. YFL011W_Post_translation_PSTA_sec_SEC61SEC63C_complex, no gene assigned.
- YFL018C_peptide -> YFL018C_translocate_1 in the cytoplasm. YFL018C_Post_translation_PSTA_sec_RAC_complex, no gene assigned.
- H2O + ATP + YFL018C_translocate_1 -> H+ + phosphate + ADP + YFL018C_translocate_2 in the cytoplasm. YFL018C_Post_translation_PSTA_sec_Ssa1_Ydj1_Snl1_complex, no gene assigned.
- YFL018C_translocate_2 -> YFL018C_translocate_3 in the cytoplasm. YFL018C_Post_translation_PSTA_sec_SEC61SEC63C_complex, no gene assigned.
- YFL022C_peptide -> YFL022C_folding in the cytoplasm. YFL022C folding into c, no gene assigned.
- YFL022C_folding -> YFL022C_misfolding in the cytoplasm. YFL022C Misfolding, no gene assigned.
- YFL022C_misfolding -> YFL022C_subunit in the cytoplasm. YFL022C Misfolding, no gene assigned.
- 653 H2O + 653 ATP + YFL022C_subunit -> 653 H+ + 653 phosphate + 38 L-glutamate + 15 L-methionine + 27 L-alanine + 25 L-glutamine + 653 ADP + 35 L-aspartate + 28 L-glycine + 19 L-arginine + 26 L-asparagine + 31 L-serine + L-cysteine + 12 L-histidine + 27 L-isoleucine + 20 L-proline + 30 L-threonine + 6 L-tryptophan + 15 L-tyrosine + 58 L-leucine + 41 L-lysine + 26 L-phenylalanine + 24 L-valine in the cytoplasm. r_YFL022C_subunit_degradation, no gene assigned.
- YFL045C_peptide -> YFL045C_folding in the cytoplasm. YFL045C folding into c, no gene assigned.
- YFL045C_folding -> YFL045C_misfolding in the cytoplasm. YFL045C Misfolding, no gene assigned.
- YFL045C_misfolding -> YFL045C_subunit in the cytoplasm. YFL045C Misfolding, no gene assigned.
- 330 H2O + 330 ATP + YFL045C_subunit -> 330 H+ + 330 phosphate + 25 L-glutamate + 4 L-methionine + 11 L-alanine + 7 L-glutamine + 330 ADP + 16 L-aspartate + 20 L-glycine + 13 L-arginine + 11 L-asparagine + 15 L-serine + 3 L-cysteine + 4 L-histidine + 14 L-isoleucine + 8 L-proline + 14 L-threonine + 2 L-tryptophan + 9 L-tyrosine + 25 L-leucine + 19 L-lysine + 20 L-phenylalanine + 15 L-valine in the cytoplasm. r_YFL045C_subunit_degradation, no gene assigned.
- YFL053W_peptide -> YFL053W_folding in the cytoplasm. YFL053W folding into c, no gene assigned.
- YFL053W_folding -> YFL053W_misfolding in the cytoplasm. YFL053W Misfolding, no gene assigned.
- YFL053W_misfolding -> YFL053W_subunit in the cytoplasm. YFL053W Misfolding, no gene assigned.
- 768 H2O + 768 ATP + YFL053W_subunit -> 768 H+ + 768 phosphate + 38 L-glutamate + 13 L-methionine + 73 L-alanine + 11 L-glutamine + 768 ADP + 33 L-aspartate + 66 L-glycine + 18 L-arginine + 18 L-asparagine + 41 L-serine + 2 L-cysteine + 12 L-histidine + 32 L-isoleucine + 25 L-proline + 32 L-threonine + 3 L-tryptophan + 22 L-tyrosine + 55 L-leucine + 41 L-lysine + 13 L-phenylalanine + 44 L-valine in the cytoplasm. r_YFL053W_subunit_degradation, no gene assigned.
- YFL054C_peptide -> YFL054C_translocate_1 in the cytoplasm. YFL054C_Post_translation_PSTA_sec_RAC_complex, no gene assigned.
- H2O + ATP + YFL054C_translocate_1 -> H+ + phosphate + ADP + YFL054C_translocate_2 in the cytoplasm. YFL054C_Post_translation_PSTA_sec_Ssa1_Ydj1_Snl1_complex, no gene assigned.
- YFL054C_translocate_2 -> YFL054C_translocate_3 in the cytoplasm. YFL054C_Post_translation_PSTA_sec_SEC61SEC63C_complex, no gene assigned.
- YFL055W_peptide -> YFL055W_translocate_1 in the cytoplasm. YFL055W_Post_translation_PSTA_sec_RAC_complex, no gene assigned.
- H2O + ATP + YFL055W_translocate_1 -> H+ + phosphate + ADP + YFL055W_translocate_2 in the cytoplasm. YFL055W_Post_translation_PSTA_sec_Ssa1_Ydj1_Snl1_complex, no gene assigned.
- YFL055W_translocate_2 -> YFL055W_translocate_3 in the cytoplasm. YFL055W_Post_translation_PSTA_sec_SEC61SEC63C_complex, no gene assigned.
- YFL058W_peptide -> YFL058W_folding in the cytoplasm. YFL058W folding into c, no gene assigned.
- YFL058W_folding -> YFL058W_misfolding in the cytoplasm. YFL058W Misfolding, no gene assigned.
- YFL058W_misfolding -> YFL058W_subunit in the cytoplasm. YFL058W Misfolding, no gene assigned.
- 442 H2O + 442 ATP + YFL058W_subunit -> 442 H+ + 442 phosphate + 23 L-glutamate + 10 L-methionine + 24 L-alanine + 14 L-glutamine + 442 ADP + 19 L-aspartate + 23 L-glycine + 11 L-arginine + 10 L-asparagine + 15 L-serine + 10 L-cysteine + 5 L-histidine + 21 L-isoleucine + 18 L-proline + 17 L-threonine + 4 L-tryptophan + 20 L-tyrosine + 33 L-leucine + 34 L-lysine + 13 L-phenylalanine + 17 L-valine in the cytoplasm. r_YFL058W_subunit_degradation, no gene assigned.
- YFL059W_peptide -> YFL059W_folding in the cytoplasm. YFL059W folding into c, no gene assigned.
- YFL059W_folding -> YFL059W_misfolding in the cytoplasm. YFL059W Misfolding, no gene assigned.
- YFL059W_misfolding -> YFL059W_subunit in the cytoplasm. YFL059W Misfolding, no gene assigned.
- 387 H2O + 387 ATP + YFL059W_subunit -> 387 H+ + 387 phosphate + 26 L-glutamate + 13 L-methionine + 34 L-alanine + 10 L-glutamine + 387 ADP + 15 L-aspartate + 26 L-glycine + 11 L-arginine + 7 L-asparagine + 16 L-serine + 5 L-cysteine + 6 L-histidine + 22 L-isoleucine + 11 L-proline + 14 L-threonine + 2 L-tryptophan + 3 L-tyrosine + 23 L-leucine + 22 L-lysine + 8 L-phenylalanine + 25 L-valine in the cytoplasm. r_YFL059W_subunit_degradation, no gene assigned.
- YFL060C_peptide -> YFL060C_folding in the cytoplasm. YFL060C folding into c, no gene assigned.
- YFL060C_folding -> YFL060C_misfolding in the cytoplasm. YFL060C Misfolding, no gene assigned.
- YFL060C_misfolding -> YFL060C_subunit in the cytoplasm. YFL060C Misfolding, no gene assigned.
- 288 H2O + 288 ATP + YFL060C_subunit -> 288 H+ + 288 phosphate + 14 L-glutamate + 4 L-methionine + 17 L-alanine + 10 L-glutamine + 288 ADP + 12 L-aspartate + 11 L-glycine + 9 L-arginine + 13 L-asparagine + 11 L-serine + 5 L-cysteine + 7 L-histidine + 16 L-isoleucine + 7 L-proline + 10 L-threonine + 2 L-tryptophan + 6 L-tyrosine + 20 L-leucine + 17 L-lysine + 13 L-phenylalanine + 19 L-valine in the cytoplasm. r_YFL060C_subunit_degradation, no gene assigned.
- YFL061W_peptide -> YFL061W_folding in the cytoplasm. YFL061W folding into c, no gene assigned.
- YFL061W_folding -> YFL061W_misfolding in the cytoplasm. YFL061W Misfolding, no gene assigned.
- YFL061W_misfolding -> YFL061W_subunit in the cytoplasm. YFL061W Misfolding, no gene assigned.
- 292 H2O + 292 ATP + YFL061W_subunit -> 292 H+ + 292 phosphate + 11 L-glutamate + 4 L-methionine + 18 L-alanine + 8 L-glutamine + 292 ADP + 14 L-aspartate + 12 L-glycine + 13 L-arginine + 12 L-asparagine + 13 L-serine + 3 L-cysteine + 6 L-histidine + 14 L-isoleucine + 11 L-proline + 20 L-threonine + 3 L-tryptophan + 9 L-tyrosine + 19 L-leucine + 7 L-lysine + 9 L-phenylalanine + 20 L-valine in the cytoplasm. r_YFL061W_subunit_degradation, no gene assigned.
- YFR015C_peptide -> YFR015C_folding in the cytoplasm. YFR015C folding into c, no gene assigned.
- YFR015C_folding -> YFR015C_misfolding in the cytoplasm. YFR015C Misfolding, no gene assigned.
- YFR015C_misfolding -> YFR015C_subunit in the cytoplasm. YFR015C Misfolding, no gene assigned.
- 920 H2O + 920 ATP + YFR015C_subunit -> 920 H+ + 920 phosphate + 48 L-glutamate + 14 L-methionine + 47 L-alanine + 18 L-glutamine + 920 ADP + 50 L-aspartate + 43 L-glycine + 39 L-arginine + 43 L-asparagine + 37 L-serine + 7 L-cysteine + 21 L-histidine + 34 L-isoleucine + 29 L-proline + 38 L-threonine + 8 L-tryptophan + 31 L-tyrosine + 72 L-leucine + 41 L-lysine + 34 L-phenylalanine + 55 L-valine in the cytoplasm. r_YFR015C_subunit_degradation, no gene assigned.
- YFR019W_peptide -> YFR019W_translocate_1 in the cytoplasm. YFR019W_Post_translation_PSTA_sec_RAC_complex, no gene assigned.
- H2O + ATP + YFR019W_translocate_1 -> H+ + phosphate + ADP + YFR019W_translocate_2 in the cytoplasm. YFR019W_Post_translation_PSTA_sec_Ssa1_Ydj1_Snl1_complex, no gene assigned.
- YFR019W_translocate_2 -> YFR019W_translocate_3 in the cytoplasm. YFR019W_Post_translation_PSTA_sec_SEC61SEC63C_complex, no gene assigned.
- YFR025C_peptide -> YFR025C_folding in the cytoplasm. YFR025C folding into c, no gene assigned.
- YFR025C_folding -> YFR025C_misfolding in the cytoplasm. YFR025C Misfolding, no gene assigned.
- YFR025C_misfolding -> YFR025C_subunit in the cytoplasm. YFR025C Misfolding, no gene assigned.
- 435 H2O + 435 ATP + YFR025C_subunit -> 435 H+ + 435 phosphate + 24 L-glutamate + 8 L-methionine + 13 L-alanine + 14 L-glutamine + 435 ADP + 21 L-aspartate + 14 L-glycine + 10 L-arginine + 21 L-asparagine + 25 L-serine + 8 L-cysteine + 16 L-histidine + 23 L-isoleucine + 15 L-proline + 11 L-threonine + 3 L-tryptophan + 16 L-tyrosine + 30 L-leucine + 21 L-lysine + 16 L-phenylalanine + 27 L-valine in the cytoplasm. r_YFR025C_subunit_degradation, no gene assigned.
- YFR030W_peptide -> YFR030W_folding in the cytoplasm. YFR030W folding into c, no gene assigned.
- YFR030W_folding -> YFR030W_misfolding in the cytoplasm. YFR030W Misfolding, no gene assigned.
- YFR030W_misfolding -> YFR030W_subunit in the cytoplasm. YFR030W Misfolding, no gene assigned.
- 1345 H2O + 1345 ATP + YFR030W_subunit -> 1345 H+ + 1345 phosphate + 77 L-glutamate + 6 L-methionine + 81 L-alanine + 29 L-glutamine + 1345 ADP + 58 L-aspartate + 55 L-glycine + 28 L-arginine + 52 L-asparagine + 94 L-serine + 2 L-cysteine + 15 L-histidine + 73 L-isoleucine + 50 L-proline + 49 L-threonine + 9 L-tryptophan + 38 L-tyrosine + 102 L-leucine + 77 L-lysine + 59 L-phenylalanine + 82 L-valine in the cytoplasm. r_YFR030W_subunit_degradation, no gene assigned.
- YFR044C_peptide -> YFR044C_folding in the cytoplasm. YFR044C folding into c, no gene assigned.
- YFR044C_folding -> YFR044C_misfolding in the cytoplasm. YFR044C Misfolding, no gene assigned.
- YFR044C_misfolding -> YFR044C_subunit in the cytoplasm. YFR044C Misfolding, no gene assigned.
- 625 H2O + 625 ATP + YFR044C_subunit -> 625 H+ + 625 phosphate + 27 L-glutamate + 13 L-methionine + 29 L-alanine + 16 L-glutamine + 625 ADP + 35 L-aspartate + 38 L-glycine + 11 L-arginine + 14 L-asparagine + 44 L-serine + 5 L-cysteine + 9 L-histidine + 30 L-isoleucine + 26 L-proline + 25 L-threonine + 5 L-tryptophan + 15 L-tyrosine + 44 L-leucine + 40 L-lysine + 23 L-phenylalanine + 33 L-valine in the cytoplasm. r_YFR044C_subunit_degradation, no gene assigned.
- YFR047C_peptide -> YFR047C_folding in the cytoplasm. YFR047C folding into c, no gene assigned.
- YFR047C_folding -> YFR047C_misfolding in the cytoplasm. YFR047C Misfolding, no gene assigned.
- YFR047C_misfolding -> YFR047C_subunit in the cytoplasm. YFR047C Misfolding, no gene assigned.
- 383 H2O + 383 ATP + YFR047C_subunit -> 383 H+ + 383 phosphate + 19 L-glutamate + 8 L-methionine + 22 L-alanine + 7 L-glutamine + 383 ADP + 18 L-aspartate + 25 L-glycine + 9 L-arginine + 15 L-asparagine + 23 L-serine + 9 L-cysteine + 7 L-histidine + 17 L-isoleucine + 8 L-proline + 15 L-threonine + 5 L-tryptophan + 8 L-tyrosine + 31 L-leucine + 21 L-lysine + 10 L-phenylalanine + 19 L-valine in the cytoplasm. r_YFR047C_subunit_degradation, no gene assigned.
- YFR053C_peptide -> YFR053C_folding in the cytoplasm. YFR053C folding into c, no gene assigned.
- YFR053C_folding -> YFR053C_misfolding in the cytoplasm. YFR053C Misfolding, no gene assigned.
- YFR053C_misfolding -> YFR053C_subunit in the cytoplasm. YFR053C Misfolding, no gene assigned.
- 630 H2O + 630 ATP + YFR053C_subunit -> 630 H+ + 630 phosphate + 35 L-glutamate + 14 L-methionine + 32 L-alanine + 15 L-glutamine + 630 ADP + 36 L-aspartate + 42 L-glycine + 18 L-arginine + 18 L-asparagine + 24 L-serine + 4 L-cysteine + 9 L-histidine + 33 L-isoleucine + 25 L-proline + 29 L-threonine + 4 L-tryptophan + 16 L-tyrosine + 48 L-leucine + 39 L-lysine + 17 L-phenylalanine + 28 L-valine in the cytoplasm. r_YFR053C_subunit_degradation, no gene assigned.
- YFR055W_peptide -> YFR055W_folding in the cytoplasm. YFR055W folding into c, no gene assigned.
- YFR055W_folding -> YFR055W_misfolding in the cytoplasm. YFR055W Misfolding, no gene assigned.
- YFR055W_misfolding -> YFR055W_subunit in the cytoplasm. YFR055W Misfolding, no gene assigned.
- 442 H2O + 442 ATP + YFR055W_subunit -> 442 H+ + 442 phosphate + 20 L-glutamate + 10 L-methionine + 25 L-alanine + 6 L-glutamine + 442 ADP + 21 L-aspartate + 36 L-glycine + 13 L-arginine + 9 L-asparagine + 24 L-serine + 4 L-cysteine + 9 L-histidine + 18 L-isoleucine + 14 L-proline + 22 L-threonine + 6 L-tryptophan + 9 L-tyrosine + 44 L-leucine + 21 L-lysine + 11 L-phenylalanine + 19 L-valine in the cytoplasm. r_YFR055W_subunit_degradation, no gene assigned.
- YGL001C_peptide -> YGL001C_translocate_1 in the cytoplasm. YGL001C_Post_translation_PSTA_sec_RAC_complex, no gene assigned.
- H2O + ATP + YGL001C_translocate_1 -> H+ + phosphate + ADP + YGL001C_translocate_2 in the cytoplasm. YGL001C_Post_translation_PSTA_sec_Ssa1_Ydj1_Snl1_complex, no gene assigned.
- YGL001C_translocate_2 -> YGL001C_translocate_3 in the cytoplasm. YGL001C_Post_translation_PSTA_sec_SEC61SEC63C_complex, no gene assigned.
- YGL006W_peptide -> YGL006W_translocate_1 in the cytoplasm. YGL006W_Post_translation_PSTA_sec_RAC_complex, no gene assigned.
- H2O + ATP + YGL006W_translocate_1 -> H+ + phosphate + ADP + YGL006W_translocate_2 in the cytoplasm. YGL006W_Post_translation_PSTA_sec_Ssa1_Ydj1_Snl1_complex, no gene assigned.
- YGL006W_translocate_2 -> YGL006W_translocate_3 in the cytoplasm. YGL006W_Post_translation_PSTA_sec_SEC61SEC63C_complex, no gene assigned.
- YGL008C_peptide -> YGL008C_translocate_1 in the cytoplasm. YGL008C_Post_translation_PSTA_sec_RAC_complex, no gene assigned.
- H2O + ATP + YGL008C_translocate_1 -> H+ + phosphate + ADP + YGL008C_translocate_2 in the cytoplasm. YGL008C_Post_translation_PSTA_sec_Ssa1_Ydj1_Snl1_complex, no gene assigned.
- YGL008C_translocate_2 -> YGL008C_translocate_3 in the cytoplasm. YGL008C_Post_translation_PSTA_sec_SEC61SEC63C_complex, no gene assigned.
- YGL009C_peptide -> YGL009C_folding in the cytoplasm. YGL009C folding into c, no gene assigned.
- YGL009C_folding -> YGL009C_misfolding in the cytoplasm. YGL009C Misfolding, no gene assigned.
- YGL009C_misfolding -> YGL009C_subunit in the cytoplasm. YGL009C Misfolding, no gene assigned.
- 1012 H2O + 1012 ATP + YGL009C_subunit -> 1012 H+ + 1012 phosphate + 55 L-glutamate + 16 L-methionine + 61 L-alanine + 26 L-glutamine + 1012 ADP + 55 L-aspartate + 63 L-glycine + 33 L-arginine + 29 L-asparagine + 47 L-serine + 11 L-cysteine + 17 L-histidine + 55 L-isoleucine + 40 L-proline + 48 L-threonine + 8 L-tryptophan + 17 L-tyrosine + 58 L-leucine + 60 L-lysine + 33 L-phenylalanine + 48 L-valine in the cytoplasm. r_YGL009C_subunit_degradation, no gene assigned.
- YGL012W_peptide -> YGL012W_translocate_1 in the cytoplasm. YGL012W_Post_translation_PSTA_sec_RAC_complex, no gene assigned.
- H2O + ATP + YGL012W_translocate_1 -> H+ + phosphate + ADP + YGL012W_translocate_2 in the cytoplasm. YGL012W_Post_translation_PSTA_sec_Ssa1_Ydj1_Snl1_complex, no gene assigned.
- YGL012W_translocate_2 -> YGL012W_translocate_3 in the cytoplasm. YGL012W_Post_translation_PSTA_sec_SEC61SEC63C_complex, no gene assigned.
- YGL017W_peptide -> YGL017W_folding in the cytoplasm. YGL017W folding into c, no gene assigned.
- YGL017W_folding -> YGL017W_misfolding in the cytoplasm. YGL017W Misfolding, no gene assigned.
- YGL017W_misfolding -> YGL017W_subunit in the cytoplasm. YGL017W Misfolding, no gene assigned.
- 653 H2O + 653 ATP + YGL017W_subunit -> 653 H+ + 653 phosphate + 42 L-glutamate + 18 L-methionine + 25 L-alanine + 12 L-glutamine + 653 ADP + 25 L-aspartate + 33 L-glycine + 21 L-arginine + 25 L-asparagine + 29 L-serine + 15 L-cysteine + 12 L-histidine + 32 L-isoleucine + 25 L-proline + 21 L-threonine + 7 L-tryptophan + 32 L-tyrosine + 42 L-leucine + 38 L-lysine + 22 L-phenylalanine + 28 L-valine in the cytoplasm. r_YGL017W_subunit_degradation, no gene assigned.
- YGL022W_peptide -> YGL022W_translocate_1 in the cytoplasm. YGL022W signal peptide recognition, no gene assigned.
- YGL022W_translocate_1 -> YGL022W_translocate_2 in the cytoplasm. YGL022W signal peptide recognition, no gene assigned.
- 2 H2O + 2 GTP + YGL022W_translocate_2 -> H+ + 2 phosphate + 2 GDP + YGL022W_translocate_3 in the cytoplasm. Biding of YGL022W-SRPC-SRC to the translocator SEC61C SRCPC and SRC dissociation, no gene assigned.
- 2 H2O + 2 GTP + YGL022W_translocate_2 -> H+ + 2 phosphate + 2 GDP + YGL022W_translocate_3 in the cytoplasm. Biding of YGL022W-SRPC-SRC to the translocator SEC61C alternative SRCPC and SRC dissociation, no gene assigned.
- YGL027C_peptide -> YGL027C_translocate_1 in the cytoplasm. YGL027C signal peptide recognition, no gene assigned.
- YGL027C_translocate_1 -> YGL027C_translocate_2 in the cytoplasm. YGL027C signal peptide recognition, no gene assigned.
- 2 H2O + 2 GTP + YGL027C_translocate_2 -> H+ + 2 phosphate + 2 GDP + YGL027C_translocate_3 in the cytoplasm. Biding of YGL027C-SRPC-SRC to the translocator SEC61C SRCPC and SRC dissociation, no gene assigned.
- 2 H2O + 2 GTP + YGL027C_translocate_2 -> H+ + 2 phosphate + 2 GDP + YGL027C_translocate_3 in the cytoplasm. Biding of YGL027C-SRPC-SRC to the translocator SEC61C alternative SRCPC and SRC dissociation, no gene assigned.
- YGL037C_peptide -> YGL037C_folding in the cytoplasm. YGL037C folding into c, no gene assigned.
- YGL037C_folding -> YGL037C_misfolding in the cytoplasm. YGL037C Misfolding, no gene assigned.
- YGL037C_misfolding -> YGL037C_subunit in the cytoplasm. YGL037C Misfolding, no gene assigned.
- 280 H2O + 280 ATP + YGL037C_subunit -> 280 H+ + 280 phosphate + 12 L-glutamate + 6 L-methionine + 9 L-alanine + 6 L-glutamine + 280 ADP + 21 L-aspartate + 8 L-glycine + 7 L-arginine + 9 L-asparagine + 12 L-serine + 2 L-cysteine + 12 L-histidine + 16 L-isoleucine + 10 L-proline + 15 L-threonine + 5 L-tryptophan + 10 L-tyrosine + 14 L-leucine + 18 L-lysine + 5 L-phenylalanine + 20 L-valine in the cytoplasm. r_YGL037C_subunit_degradation, no gene assigned.
- YGL038C_peptide -> YGL038C_translocate_1 in the cytoplasm. YGL038C signal peptide recognition, no gene assigned.
- YGL038C_translocate_1 -> YGL038C_translocate_2 in the cytoplasm. YGL038C signal peptide recognition, no gene assigned.
- 2 H2O + 2 GTP + YGL038C_translocate_2 -> H+ + 2 phosphate + 2 GDP + YGL038C_translocate_3 in the cytoplasm. Biding of YGL038C-SRPC-SRC to the translocator SEC61C SRCPC and SRC dissociation, no gene assigned.
- 2 H2O + 2 GTP + YGL038C_translocate_2 -> H+ + 2 phosphate + 2 GDP + YGL038C_translocate_3 in the cytoplasm. Biding of YGL038C-SRPC-SRC to the translocator SEC61C alternative SRCPC and SRC dissociation, no gene assigned.
- YGL047W_peptide -> YGL047W_translocate_1 in the cytoplasm. YGL047W_Post_translation_PSTA_sec_RAC_complex, no gene assigned.
- H2O + ATP + YGL047W_translocate_1 -> H+ + phosphate + ADP + YGL047W_translocate_2 in the cytoplasm. YGL047W_Post_translation_PSTA_sec_Ssa1_Ydj1_Snl1_complex, no gene assigned.
- YGL047W_translocate_2 -> YGL047W_translocate_3 in the cytoplasm. YGL047W_Post_translation_PSTA_sec_SEC61SEC63C_complex, no gene assigned.
- YGL055W_peptide -> YGL055W_translocate_1 in the cytoplasm. YGL055W_Post_translation_PSTA_sec_RAC_complex, no gene assigned.
- H2O + ATP + YGL055W_translocate_1 -> H+ + phosphate + ADP + YGL055W_translocate_2 in the cytoplasm. YGL055W_Post_translation_PSTA_sec_Ssa1_Ydj1_Snl1_complex, no gene assigned.
- YGL055W_translocate_2 -> YGL055W_translocate_3 in the cytoplasm. YGL055W_Post_translation_PSTA_sec_SEC61SEC63C_complex, no gene assigned.
- YGL062W_peptide -> YGL062W_folding in the cytoplasm. YGL062W folding into c, no gene assigned.
- YGL062W_folding -> YGL062W_misfolding in the cytoplasm. YGL062W Misfolding, no gene assigned.
- YGL062W_misfolding -> YGL062W_subunit in the cytoplasm. YGL062W Misfolding, no gene assigned.
- 1531 H2O + 1531 ATP + YGL062W_subunit -> 1531 H+ + 1531 phosphate + 75 L-glutamate + 27 L-methionine + 102 L-alanine + 50 L-glutamine + 1531 ADP + 77 L-aspartate + 90 L-glycine + 66 L-arginine + 46 L-asparagine + 60 L-serine + 12 L-cysteine + 29 L-histidine + 72 L-isoleucine + 55 L-proline + 63 L-threonine + 8 L-tryptophan + 31 L-tyrosine + 104 L-leucine + 65 L-lysine + 47 L-phenylalanine + 100 L-valine in the cytoplasm. r_YGL062W_subunit_degradation, no gene assigned.
- YGL065C_peptide -> YGL065C_translocate_1 in the cytoplasm. YGL065C_Post_translation_PSTA_sec_RAC_complex, no gene assigned.
- H2O + ATP + YGL065C_translocate_1 -> H+ + phosphate + ADP + YGL065C_translocate_2 in the cytoplasm. YGL065C_Post_translation_PSTA_sec_Ssa1_Ydj1_Snl1_complex, no gene assigned.
- YGL065C_translocate_2 -> YGL065C_translocate_3 in the cytoplasm. YGL065C_Post_translation_PSTA_sec_SEC61SEC63C_complex, no gene assigned.
- YGL067W_peptide -> YGL067W_folding in the cytoplasm. YGL067W folding into c, no gene assigned.
- YGL067W_folding -> YGL067W_misfolding in the cytoplasm. YGL067W Misfolding, no gene assigned.
- YGL067W_misfolding -> YGL067W_subunit in the cytoplasm. YGL067W Misfolding, no gene assigned.
- 499 H2O + 499 ATP + YGL067W_subunit -> 499 H+ + 499 phosphate + 23 L-glutamate + 5 L-methionine + 16 L-alanine + 10 L-glutamine + 499 ADP + 20 L-aspartate + 20 L-glycine + 16 L-arginine + 27 L-asparagine + 35 L-serine + 13 L-cysteine + 6 L-histidine + 29 L-isoleucine + 17 L-proline + 26 L-threonine + 5 L-tryptophan + 16 L-tyrosine + 33 L-leucine + 23 L-lysine + 23 L-phenylalanine + 22 L-valine in the cytoplasm. r_YGL067W_subunit_degradation, no gene assigned.
- YGL077C_peptide -> YGL077C_translocate_1 in the cytoplasm. YGL077C_Post_translation_PSTA_sec_RAC_complex, no gene assigned.
- H2O + ATP + YGL077C_translocate_1 -> H+ + phosphate + ADP + YGL077C_translocate_2 in the cytoplasm. YGL077C_Post_translation_PSTA_sec_Ssa1_Ydj1_Snl1_complex, no gene assigned.
- YGL077C_translocate_2 -> YGL077C_translocate_3 in the cytoplasm. YGL077C_Post_translation_PSTA_sec_SEC61SEC63C_complex, no gene assigned.
- YGL084C_peptide -> YGL084C_translocate_1 in the cytoplasm. YGL084C_Post_translation_PSTA_sec_RAC_complex, no gene assigned.
- H2O + ATP + YGL084C_translocate_1 -> H+ + phosphate + ADP + YGL084C_translocate_2 in the cytoplasm. YGL084C_Post_translation_PSTA_sec_Ssa1_Ydj1_Snl1_complex, no gene assigned.
- YGL084C_translocate_2 -> YGL084C_translocate_3 in the cytoplasm. YGL084C_Post_translation_PSTA_sec_SEC61SEC63C_complex, no gene assigned.
- YGL142C_peptide -> YGL142C_translocate_1 in the cytoplasm. YGL142C signal peptide recognition, no gene assigned.
- YGL142C_translocate_1 -> YGL142C_translocate_2 in the cytoplasm. YGL142C signal peptide recognition, no gene assigned.
- 2 H2O + 2 GTP + YGL142C_translocate_2 -> H+ + 2 phosphate + 2 GDP + YGL142C_translocate_3 in the cytoplasm. Biding of YGL142C-SRPC-SRC to the translocator SEC61C SRCPC and SRC dissociation, no gene assigned.
- 2 H2O + 2 GTP + YGL142C_translocate_2 -> H+ + 2 phosphate + 2 GDP + YGL142C_translocate_3 in the cytoplasm. Biding of YGL142C-SRPC-SRC to the translocator SEC61C alternative SRCPC and SRC dissociation, no gene assigned.
- YGL148W_peptide -> YGL148W_folding in the cytoplasm. YGL148W folding into c, no gene assigned.
- YGL148W_folding -> YGL148W_misfolding in the cytoplasm. YGL148W Misfolding, no gene assigned.
- YGL148W_misfolding -> YGL148W_subunit in the cytoplasm. YGL148W Misfolding, no gene assigned.
- 488 H2O + 488 ATP + YGL148W_subunit -> 488 H+ + 488 phosphate + 25 L-glutamate + 12 L-methionine + 28 L-alanine + 13 L-glutamine + 488 ADP + 20 L-aspartate + 36 L-glycine + 22 L-arginine + 13 L-asparagine + 31 L-serine + 5 L-cysteine + 8 L-histidine + 24 L-isoleucine + 21 L-proline + 24 L-threonine + 8 L-tyrosine + 20 L-leucine + 24 L-lysine + 17 L-phenylalanine + 26 L-valine in the cytoplasm. r_YGL148W_subunit_degradation, no gene assigned.
- YGL154C_peptide -> YGL154C_folding in the cytoplasm. YGL154C folding into c, no gene assigned.
- YGL154C_folding -> YGL154C_misfolding in the cytoplasm. YGL154C Misfolding, no gene assigned.
- YGL154C_misfolding -> YGL154C_subunit in the cytoplasm. YGL154C Misfolding, no gene assigned.
- 353 H2O + 353 ATP + YGL154C_subunit -> 353 H+ + 353 phosphate + 20 L-glutamate + 7 L-methionine + 12 L-alanine + 8 L-glutamine + 353 ADP + 15 L-aspartate + 16 L-glycine + 8 L-arginine + 14 L-asparagine + 23 L-serine + 8 L-cysteine + 2 L-histidine + 20 L-isoleucine + 10 L-proline + 17 L-threonine + 3 L-tryptophan + 7 L-tyrosine + 29 L-leucine + 15 L-lysine + 23 L-phenylalanine + 16 L-valine in the cytoplasm. r_YGL154C_subunit_degradation, no gene assigned.
- YGL156W_peptide -> YGL156W_translocate_1 in the cytoplasm. YGL156W_Post_translation_PSTA_sec_RAC_complex, no gene assigned.
- H2O + ATP + YGL156W_translocate_1 -> H+ + phosphate + ADP + YGL156W_translocate_2 in the cytoplasm. YGL156W_Post_translation_PSTA_sec_Ssa1_Ydj1_Snl1_complex, no gene assigned.
- YGL156W_translocate_2 -> YGL156W_translocate_3 in the cytoplasm. YGL156W_Post_translation_PSTA_sec_SEC61SEC63C_complex, no gene assigned.
- YGL167C_peptide -> YGL167C_translocate_1 in the cytoplasm. YGL167C_Post_translation_PSTA_sec_RAC_complex, no gene assigned.
- H2O + ATP + YGL167C_translocate_1 -> H+ + phosphate + ADP + YGL167C_translocate_2 in the cytoplasm. YGL167C_Post_translation_PSTA_sec_Ssa1_Ydj1_Snl1_complex, no gene assigned.
- YGL167C_translocate_2 -> YGL167C_translocate_3 in the cytoplasm. YGL167C_Post_translation_PSTA_sec_SEC61SEC63C_complex, no gene assigned.
- YGL169W_peptide -> YGL169W_folding in the cytoplasm. YGL169W folding into c, no gene assigned.
- YGL169W_folding -> YGL169W_misfolding in the cytoplasm. YGL169W Misfolding, no gene assigned.
- YGL169W_misfolding -> YGL169W_subunit in the cytoplasm. YGL169W Misfolding, no gene assigned.
- 553 H2O + 553 ATP + YGL169W_subunit -> 553 H+ + 553 phosphate + 26 L-glutamate + 6 L-methionine + 33 L-alanine + 7 L-glutamine + 553 ADP + 24 L-aspartate + 25 L-glycine + 21 L-arginine + 21 L-asparagine + 35 L-serine + 5 L-cysteine + 9 L-histidine + 33 L-isoleucine + 29 L-proline + 27 L-threonine + 2 L-tryptophan + 8 L-tyrosine + 47 L-leucine + 28 L-lysine + 14 L-phenylalanine + 27 L-valine in the cytoplasm. r_YGL169W_subunit_degradation, no gene assigned.
- YGL184C_peptide -> YGL184C_folding in the cytoplasm. YGL184C folding into c, no gene assigned.
- YGL184C_folding -> YGL184C_misfolding in the cytoplasm. YGL184C Misfolding, no gene assigned.
- YGL184C_misfolding -> YGL184C_subunit in the cytoplasm. YGL184C Misfolding, no gene assigned.
- 604 H2O + 604 ATP + YGL184C_subunit -> 604 H+ + 604 phosphate + 18 L-glutamate + 11 L-methionine + 19 L-alanine + 15 L-glutamine + 604 ADP + 31 L-aspartate + 26 L-glycine + 20 L-arginine + 32 L-asparagine + 40 L-serine + 10 L-cysteine + 12 L-histidine + 23 L-isoleucine + 21 L-proline + 28 L-threonine + 3 L-tryptophan + 12 L-tyrosine + 54 L-leucine + 32 L-lysine + 18 L-phenylalanine + 41 L-valine in the cytoplasm. r_YGL184C_subunit_degradation, no gene assigned.
- YGL186C_peptide -> YGL186C_translocate_1 in the cytoplasm. YGL186C_Post_translation_PSTA_sec_RAC_complex, no gene assigned.
- H2O + ATP + YGL186C_translocate_1 -> H+ + phosphate + ADP + YGL186C_translocate_2 in the cytoplasm. YGL186C_Post_translation_PSTA_sec_Ssa1_Ydj1_Snl1_complex, no gene assigned.
- YGL186C_translocate_2 -> YGL186C_translocate_3 in the cytoplasm. YGL186C_Post_translation_PSTA_sec_SEC61SEC63C_complex, no gene assigned.
- YGL196W_peptide -> YGL196W_folding in the cytoplasm. YGL196W folding into c, no gene assigned.
- YGL196W_folding -> YGL196W_misfolding in the cytoplasm. YGL196W Misfolding, no gene assigned.
- YGL196W_misfolding -> YGL196W_subunit in the cytoplasm. YGL196W Misfolding, no gene assigned.
- 556 H2O + 556 ATP + YGL196W_subunit -> 556 H+ + 556 phosphate + 26 L-glutamate + 8 L-methionine + 20 L-alanine + 16 L-glutamine + 556 ADP + 18 L-aspartate + 24 L-glycine + 15 L-arginine + 23 L-asparagine + 40 L-serine + 13 L-cysteine + 11 L-histidine + 20 L-isoleucine + 19 L-proline + 28 L-threonine + 5 L-tryptophan + 13 L-tyrosine + 47 L-leucine + 30 L-lysine + 19 L-phenylalanine + 34 L-valine in the cytoplasm. r_YGL196W_subunit_degradation, no gene assigned.
- YGL202W_peptide -> YGL202W_folding in the cytoplasm. YGL202W folding into c, no gene assigned.
- YGL202W_folding -> YGL202W_misfolding in the cytoplasm. YGL202W Misfolding, no gene assigned.
- YGL202W_misfolding -> YGL202W_subunit in the cytoplasm. YGL202W Misfolding, no gene assigned.
- 650 H2O + 650 ATP + YGL202W_subunit -> 650 H+ + 650 phosphate + 30 L-glutamate + 7 L-methionine + 33 L-alanine + 18 L-glutamine + 650 ADP + 32 L-aspartate + 30 L-glycine + 16 L-arginine + 21 L-asparagine + 37 L-serine + 4 L-cysteine + 10 L-histidine + 32 L-isoleucine + 39 L-proline + 28 L-threonine + 8 L-tryptophan + 22 L-tyrosine + 48 L-leucine + 37 L-lysine + 25 L-phenylalanine + 24 L-valine in the cytoplasm. r_YGL202W_subunit_degradation, no gene assigned.
- YGL224C_peptide -> YGL224C_folding in the cytoplasm. YGL224C folding into c, no gene assigned.
- YGL224C_folding -> YGL224C_misfolding in the cytoplasm. YGL224C Misfolding, no gene assigned.
- YGL224C_misfolding -> YGL224C_subunit in the cytoplasm. YGL224C Misfolding, no gene assigned.
- 364 H2O + 364 ATP + YGL224C_subunit -> 364 H+ + 364 phosphate + 16 L-glutamate + 7 L-methionine + 16 L-alanine + 10 L-glutamine + 364 ADP + 20 L-aspartate + 12 L-glycine + 11 L-arginine + 17 L-asparagine + 16 L-serine + 5 L-cysteine + 10 L-histidine + 20 L-isoleucine + 11 L-proline + 15 L-threonine + L-tryptophan + 12 L-tyrosine + 36 L-leucine + 19 L-lysine + 12 L-phenylalanine + 15 L-valine in the cytoplasm. r_YGL224C_subunit_degradation, no gene assigned.
- YGL225W_peptide -> YGL225W_translocate_1 in the cytoplasm. YGL225W_Post_translation_PSTA_sec_RAC_complex, no gene assigned.
- H2O + ATP + YGL225W_translocate_1 -> H+ + phosphate + ADP + YGL225W_translocate_2 in the cytoplasm. YGL225W_Post_translation_PSTA_sec_Ssa1_Ydj1_Snl1_complex, no gene assigned.